One subsystem of SRR9275163.asm1 (Gibbons-Lab/2021_microbiome_course_data), a genome-scale metabolic model of an organism or community that the file does not name: 11 reactions and 1 gene.
The model file names no subsystems; reactions are grouped by the subsystem or pathway that their identifiers have in BiGG, VMH, KEGG or MetaCyc, so a group may be only a fragment of its pathway.

1. Betaine-aldehyde dehydrogenase, EC 1.2.1.8
   Betaine aldehyde + H2O + Nicotinamide adenine dinucleotide phosphate -> Glycine betaine + 2 H+ + Nicotinamide adenine dinucleotide phosphate - reduced  (cytosol)
   Rhea 30067, 30068; KEGG R02566; MetaNetX MNXR96238

2. CHOLINE-SULFATASE-RXN, EC 3.1.6.6
   Choline sulfate + H2O -> Choline + H+ + Sulfate  (cytosol)
   Rhea 20820, 20821; KEGG R01028; MetaNetX MNXR96704

3. Creatinase
   Creatine cytosol + H2O -> Sarcosine + Urea  (cytosol)

4. Sarcosine oxidase  tetrahydrofolate dependent
   O2 + Sarcosine + 5,6,7,8-Tetrahydrofolate -> Glycine + Hydrogen peroxide + 5,10-Methylenetetrahydrofolate  (cytosol)

5. Carnitine 3 dehydrogenase
   L-Carnitine + Nicotinamide adenine dinucleotide -> 3 dehydrocarnitine + H+ + Nicotinamide adenine dinucleotide - reduced  (cytosol)

6. 3 oxoacid CoA transferase  Succinyl CoA dehydrocarnitine
   3 dehydrocarnitine + Succinyl-CoA -> 3 dehydrocarnitine coenzyme A + Succinate  (cytosol)

7. Glycine betaine CoA C acetyltransferase
   Coenzyme A + 3 dehydrocarnitine coenzyme A <-> Acetyl-CoA + Glycine betaine coenzyme A  (cytosol)

8. Glycine betaine CoA thioesterase
   Glycine betaine coenzyme A + H2O -> Coenzyme A + Glycine betaine + H+  (cytosol)

9. Creatinine iminohydrolase
   Creatinine + H2O + H+ -> N Methylhydantoin + Ammonium  (cytosol)
   Genes: k141_57_120

10. N methylhydantoinase  ATP hydrolysing
   ATP + 2 H2O + N Methylhydantoin -> N Carbamoylsarcosine + ADP + 2 H+ + Phosphate  (cytosol)

11. N carbamoylsarcosine amidohydrolase
   N Carbamoylsarcosine + H2O + 2 H+ -> CO2 + Ammonium + Sarcosine  (cytosol)

Subsystem: Alternate Carbon and Nitrogen source, Amines and Polyamines Metabolism